# De Novo Triacylglycerol Biosynthesis TG(14:0/14:1(9Z)/22:2(13Z,16Z)) (SMP0016401, PW017276)

Organism: Homo sapiens
Category: Metabolic

## Description
A triglyceride (TG, triacylglycerol, TAG, or triacylglyceride) is an ester derived from glycerol and three fatty acids. Triglycerides are the main constituents of body fat in humans and other animals, as well as vegetable fat. They are also present in the blood to enable the bidirectional transference of adipose fat and blood glucose from the liver, and are a major component of human skin oils. (Wikipedia) De novo biosynthesis of triglycerides is also known as the phosphatidic acid pathway, and it is mainly associated with the liver and adipose tissue. All membrane-localized enzymes are coloured dark green in the image. First, dihydroxyacetone phosphate (or glycerone phosphate) from glycolysis is used by the cytosolic enzyme glycerol-3-phosphate dehydrogenase [NAD(+)] to synthesize sn-glycerol 3-phosphate. Second, the mitochondrial outer membrane enzyme glycerol-3-phosphate acyltransferase esterifies an acyl-group to the sn-1 position of sn-glycerol 3-phosphate to form 1-acyl-sn-glycerol 3-phosphate (lysophosphatidic acid or LPA). The next three steps are localized to the endoplasmic reticulum membrane. The enzyme 1-acyl-sn-glycerol-3-phosphate acyltransferase converts LPA into phosphatidic acid (1,2-diacyl-sn-glycerol 3-phosphate) by esterifying an acyl-group to the sn-2 position of the glycerol backbone. Next, magnesium-dependent phosphatidate phosphatase catalyzes the conversion of phosphatidic acid into diacylglycerol. Last, the enzyme diacylglycerol O-acyltransferase synthesizes triacylglycerol from diacylglycerol and a fatty acyl-CoA.

## Reactions
1. NADH + Dihydroxyacetone phosphate + Hydrogen Ion => NAD + Glycerol 3-phosphate; catalyst: Glycerol-3-phosphate dehydrogenase [NAD(+)], cytoplasmic (GPD1)
2. Tetradecanoyl-CoA + Glycerol 3-phosphate => Coenzyme A + LPA(14:0/0:0); catalyst: Glycerol-3-phosphate acyltransferase 1, mitochondrial (GPAM)
3. LPA(14:0/0:0) + Myristoleoyl-CoA => Coenzyme A + PA(14:0/14:1(9Z)); catalyst: 1-acyl-sn-glycerol-3-phosphate acyltransferase alpha (AGPAT1)
4. PA(14:0/14:1(9Z)) + Water => DG(14:0/14:1(9Z)/0:0) + Phosphate; catalyst: Phosphatidate phosphatase LPIN1 (LPIN1)
5. DG(14:0/14:1(9Z)/0:0) + Docosadienoyl-CoA => Coenzyme A + TG(14:0/14:1(9Z)/22:2(13Z,16Z)); catalyst: Diacylglycerol O-acyltransferase 1 (DGAT1)

## Linked pathways
Glycolysis via Dihydroxyacetone phosphate

## Proteins
Glycerol-3-phosphate acyltransferase 1, mitochondrial (GPAM, Q9HCL2); Glycerol-3-phosphate dehydrogenase [NAD(+)], cytoplasmic (GPD1, P21695); 1-acyl-sn-glycerol-3-phosphate acyltransferase alpha (AGPAT1, Q99943); Diacylglycerol O-acyltransferase 1 (DGAT1, O75907); Phosphatidate phosphatase LPIN1 (LPIN1, Q14693)

## Metabolites
Coenzyme A; DG(14:0/14:1(9Z)/0:0); Dihydroxyacetone phosphate; Docosadienoyl-CoA; Glycerol 3-phosphate; Hydrogen Ion; LPA(14:0/0:0); Myristoleoyl-CoA; NAD; NADH; PA(14:0/14:1(9Z)); Phosphate; TG(14:0/14:1(9Z)/22:2(13Z,16Z)); Tetradecanoyl-CoA; Water

## References
PMID 18238778, PMID 21873652, PMID 16214399, PMID 8944226, PMID 24549054, PMID 7772607, PMID 14702039, PMID 17974005